L-methionine degradation III in an organism or community that the file does not name
Subsystem of C_beijerinckii_791 (DriesClose/Validation-PaRMMoSaHN), a genome-scale metabolic model of an organism or community that the file does not name. It holds 18 reactions and 16 genes.

- H+ + Pyruvate + TPP -> CO2 + 2-Hydroxyethyl-ThPP in the cytosol. pyruvate:thiamin diphosphate acetaldehydetransferase (decarboxylating) (EC 2.2.1.6, 4.1.3.18), encoded by HFBJIN_01255 and (HFBJIN_01280 or HFBJIN_13655 or HFBJIN_14085 or HFBJIN_14845).
- NAD + Ethanol <-> H+ + NADH + Acetaldehyde in the cytosol. Ethanol:NAD+ oxidoreductase (EC 1.1.1.1), encoded by HFBJIN_01535 or HFBJIN_08115.
- NAD + Glycerol <-> H+ + NADH + D-Glyceraldehyde in the cytosol. Glycerol:NAD+ oxidoreductase (EC 1.1.1.1), encoded by HFBJIN_01535 or HFBJIN_08115 or HFBJIN_18060 or HFBJIN_19080.
- NAD + Retinol <-> H+ + NADH + Retinal in the cytosol. Retinol:NAD+ oxidoreductase (EC 1.1.1.1), encoded by HFBJIN_01535 or HFBJIN_08115 or HFBJIN_17920.
- H+ + NADH + Propanal <-> NAD + Optal in the cytosol. Propane-1,3-diol:NAD+ 1-oxidoreductase (EC 1.1.1.1), encoded by HFBJIN_01535 or HFBJIN_08115 or HFBJIN_08875 or HFBJIN_10030 or HFBJIN_11365 or HFBJIN_12605 or HFBJIN_22385 or HFBJIN_23140.
- NAD + 2-phenylethanol <-> H+ + NADH + alpha-Tolualdehyde in the cytosol. Phenylethylalcohol:NAD+ oxidoreductase (EC 1.1.1.1), encoded by HFBJIN_01535 or HFBJIN_08115.
- NAD + Tyrosol <-> H+ + NADH + 4-Hydroxyphenylacetaldehyde in the cytosol. 4-Hydroxyphenylethanol:NAD+ oxidoreductase (EC 1.1.1.1), encoded by HFBJIN_01535 or HFBJIN_08115.
- NAD + 5beta-Cholestane-3alpha,7alpha,26-triol <-> H+ + NADH + 3alpha,7alpha-Dihydroxy-5beta-cholestan-26-al in the cytosol. rxn03282 (EC 1.1.1.1), encoded by HFBJIN_01535 or HFBJIN_08115.
- NAD + 3,4-Dihydroxyphenylethyleneglycol <-> H+ + NADH + 3,4-Dihydroxymandelaldehyde in the cytosol. 3,4-Dihydroxyphenylethyleneglycol:NAD+ oxidoreductase (EC 1.1.1.1), encoded by HFBJIN_01535 or HFBJIN_08115.
- NAD + Isoamyl alcohol <-> H+ + NADH + 3-Methylbutanal in the cytosol. 3-Methylbutanol:NAD(P) oxidoreductase (EC 1.1.1.1), encoded by HFBJIN_01535 or HFBJIN_08115.
- NAD + 1-Naphthalenemethanol <-> H+ + NADH + 1-Naphthaldehyde in the cytosol. 1-hydroxymethylnaphthalene:NAD+ oxidoreductase (EC 1.1.1.1), encoded by HFBJIN_01535 or HFBJIN_08115.
- NAD + (2-Naphthyl)methanol <-> H+ + NADH + 2-Naphthaldehyde in the cytosol. (2-naphthyl)methanol:NAD+ oxidoreductase (EC 1.1.1.1), encoded by HFBJIN_01535 or HFBJIN_08115.
- H+ + NADH + Chloral hydrate -> H2O + NAD + Trichloroethanol in the cytosol. Trichloroethanol:NAD+ oxidoreductase (EC 1.1.1.1), encoded by HFBJIN_01535 or HFBJIN_08115.
- H+ + NADH + Aldophosphamide <-> NAD + Alcophosphamide in the cytosol. alcophosphamide:NAD+ oxidoreductase (EC 1.1.1.1), encoded by HFBJIN_01535 or HFBJIN_08115.
- NAD + 2-Phenyl-1,3-propanediol monocarbamate <-> H+ + NADH + 3-Carbamoyl-2-phenylpropionaldehyde in the cytosol. 2-phenyl-1,3-propanediol monocarbamate:NAD+ oxidoreductase (EC 1.1.1.1), encoded by HFBJIN_01535 or HFBJIN_08115.
- NAD + 4-Hydroxy-5-phenyltetrahydro-1,3-oxazin-2-one <-> H+ + NADH + 5-Phenyl-1,3-oxazinane-2,4-dione in the cytosol. 4-hydroxy-5-phenyltetrahydro-1,3-oxazin-2-one:NAD+ oxidoreductase (EC 1.1.1.1), encoded by HFBJIN_01535 or HFBJIN_08115.
- NAD + trans-3-Chloro-2-propene-1-ol <-> H+ + NADH + 3-Chloroallyl aldehyde in the cytosol. trans-3-Chloro-2-propene-1-ol:NAD+ oxidoreductase (EC 1.1.1.1), encoded by HFBJIN_01535 or HFBJIN_08115.
- NAD + cis-3-Chloro-2-propene-1-ol <-> H+ + NADH + cis-3-Chloroallyl aldehyde in the cytosol. cis-3-Chloro-2-propene-1-ol:NAD+ oxidoreductase (EC 1.1.1.1), encoded by HFBJIN_01535 or HFBJIN_08115.